One subsystem of output_orthofinder_from_HS (PaulineGHG/aucomana), a genome-scale metabolic model of an organism or community that the file does not name: 5 reactions and 7 genes.

reaction | equation | compartment | EC | gene rule | PMID
aspartate-semialdehyde dehydrogenase | NADP+ + L-aspartate 4-semialdehyde + phosphate <-> L-aspartyl-4-phosphate + NADPH + H+ | cytosol | - | ECIAI1_3579 | -
aspartokinase/homoserine dehydrogenase I | L-aspartate + ATP -> L-aspartyl-4-phosphate + ADP | cytosol | - | (ECIAI1_4149) or (ECIAI1_4249) or (ECIAI1_0002) | -
diaminopimelate decarboxylase | meso-diaminopimelate + H+ -> L-lysine + CO2 | cytosol | - | ECIAI1_2948 | -
dihydrodipicolinate synthase | pyruvate + L-aspartate 4-semialdehyde -> (2S,4S)-4-hydroxy-2,3,4,5-tetrahydrodipicolinate + H2O + H+ | cytosol | - | ECIAI1_2529 | -
dihydrodipicolinate reductase | (2S,4S)-4-hydroxy-2,3,4,5-tetrahydrodipicolinate + NAD(P)H + H+ -> (S)-2,3,4,5-tetrahydrodipicolinate + NAD(P)+ + H2O | cytosol | - | ECIAI1_0032 | -

Genes: ECIAI1_3579, ECIAI1_4149, ECIAI1_4249, ECIAI1_0002, ECIAI1_2948, ECIAI1_2529, ECIAI1_0032

Subsystem: L-lysine biosynthesis III